One subsystem of AGORA2 Streptococcus agalactiae MRI Z1 211, a genome-scale metabolic model of Streptococcus agalactiae MRI Z1 211, version 2.01: 70 reactions and 50 genes.

1. 2,3-Cyclic UMP 3-nucleotidohydrolase, EC 3.1.4.16
   2,3-cyclic UMP(1-) + H2O → 3-UMP(2-) + H+  (cytosol)
   Genes: WP_000033919.1 or SAG0159_RS120210

2. 2,3-Cyclic CMP 3-nucleotidohydrolase, EC 3.1.4.16
   2,3-Cyclic CMP + H2O → 3-cmp + H+  (cytosol)
   Genes: WP_000033919.1 or SAG0159_RS120210

3. 2,3-Cyclic AMP 3-nucleotidohydrolase, EC 3.1.4.16
   2,3-Cyclic AMP + H2O → 3-AMP(2-) + H+  (cytosol)
   Genes: SAG0159_RS120210 or WP_000033919.1

4. 2,3-Cyclic GMP 3-nucleotidohydrolase, EC 3.1.4.16
   2,3-Cyclic GMP + H2O → 3-GMP + H+  (cytosol)
   Genes: WP_000033919.1 or SAG0159_RS120210

5. Adenylate Kinase, EC 2.7.4.3
   AMP + ATP ⇌ 2 ADP  (cytosol)
   Genes: 1154874.3.1302_17.peg

6. Adentylate Kinase (GTP), EC 2.7.4.10, 2.7.4.4
   AMP + GTP ⇌ ADP + GDP  (cytosol)
   Genes: 1154874.3.1302_17.peg

7. Adenylate Cyclase, EC 4.6.1.1
   ATP → 3,5-cyclic AMP(1-) + Diphosphate  (cytosol)
   Genes: (SAG0159_RS115875 or WP_000149081.1) or (SAG0159_RS115875 or WP_000149081.1)

8. ADPribose Diphosphatase, EC 3.6.1.13
   ADPribose + H2O → AMP + 2 H+ + alpha-D-Ribose 5-phosphate  (cytosol)
   Genes: SAG0159_RS112470 or QOR44_RS07540 [WP_000344991.1]

9. 3, 5-Bisphosphate Nucleotidase, EC 3.1.3.7, 3.1.3.97
   H2O + adenosine 3,5-bismonophosphate(4-) → AMP + phosphate  (cytosol)

10. ATPcytidine 5-Phosphotransferase, EC 2.7.1.213, 2.7.1.48
   ATP + Cytidine → ADP + CMP + H+  (cytosol)
   Genes: SAG0159_RS117630 or udk [WP_001227823.1]

11. cytidine kinase (GTP), EC 2.7.1.213, 2.7.1.48
   Cytidine + GTP → CMP + GDP + H+  (cytosol)
   Genes: SAG0159_RS117630 or udk [WP_001227823.1]

12. Cytidylate Kinase (CMP), EC 2.7.4.14, 2.7.4.25
   ATP + CMP ⇌ ADP + CDP  (cytosol)
   Genes: SAG0159_RS111790 or WP_001084717.1

13. adenylate kinase (CTP)
   AMP + CTP ⇌ ADP + CDP  (cytosol)
   Genes: 1154874.3.1302_17.peg

14. Nucleoside-Diphosphate Kinase (ATP:CDP), EC 2.7.4.6
   ATP + CDP ⇌ ADP + CTP  (cytosol)
   Genes: SAG0159_RS117985 or WP_000438314.1

15. ribonucleoside-triphosphate reductase (CTP), EC 1.17.4.2
   CTP + Reduced thioredoxin → dCTP + H2O + Oxidized thioredoxin  (cytosol)
   Genes: SAG0159_RS119775

16. adenylate kinase (dCTP)
   AMP + dCTP ⇌ ADP + dCDP  (cytosol)
   Genes: 1154874.3.1302_17.peg

17. Cytidylate Kinase (dCMP), EC 2.7.4.13, 2.7.4.14, 2.7.4.25
   ATP + dCMP ⇌ ADP + dCDP  (cytosol)
   Genes: WP_001084717.1 or SAG0159_RS111790

18. Nucleoside-Diphosphate Kinase (ATP:dCDP), EC 2.7.4.6
   ATP + dCDP ⇌ ADP + dCTP  (cytosol)
   Genes: SAG0159_RS117985 or WP_000438314.1

19. Ribonucleoside-Diphosphate Reductase (CDP), EC 1.17.4.1
   CDP + Reduced thioredoxin → dCDP + H2O + Oxidized thioredoxin  (cytosol)
   Genes: (SAG0159_RS117595 or SAG0159_RS118630) and (SAG0159_RS120215 or SAG0159_RS118625) and (SAG0159_RS117590 or SAG0159_RS118620)

20. Deoxyuridine Kinase (ATP:Deoxyuridine), EC 2.7.1.145, 2.7.1.21
   ATP + Deoxyuridine → ADP + dUMP + H+  (cytosol)
   Genes: WP_000068112.1 or SAG0159_RS115790

21. Thymidylate Synthase, EC 2.1.1.45
   dUMP + 5,10-Methylenetetrahydrofolate → 7,8-Dihydrofolate + dTMP  (cytosol)
   Genes: 1154874.3.2026_20.peg

22. DTMP Kinase, EC 2.7.4.12, 2.7.4.13, 2.7.4.9
   ATP + dTMP → ADP + dTDP  (cytosol)
   Genes: SAG0159_RS112625 or WP_000715594.1

23. adenylate kinase (dTTP)
   AMP + dTTP ⇌ ADP + dTDP  (cytosol)
   Genes: 1154874.3.1302_17.peg

24. Nucleoside-Diphosphate Kinase (ATP:dTDP), EC 2.7.4.6
   ATP + dTDP ⇌ ADP + dTTP  (cytosol)
   Genes: SAG0159_RS117985 or WP_000438314.1

25. ATP:dUMP Phosphotransferase, EC 3.2.1.18
   ATP + dUMP ⇌ ADP + dUDP  (cytosol)
   Genes: (gmk [WP_000003861.1] or SAG0159_RS115330) or WP_000715594.1

26. adenylate kinase (dUTP)
   AMP + dUTP ⇌ ADP + dUDP  (cytosol)
   Genes: 1154874.3.1302_17.peg

27. Nucleoside-Diphosphate Kinase (ATP:dUDP), EC 2.7.4.6
   ATP + dUDP ⇌ ADP + dUTP  (cytosol)
   Genes: SAG0159_RS117985 or WP_000438314.1

28. Deoxyuridine Phosphorylase, EC 2.4.2.1, 2.4.2.2, 2.4.2.3, 2.4.2.4
   Deoxyuridine + phosphate ⇌ 2-Deoxy-D-ribose 1-phosphate + uracil  (cytosol)
   Genes: (SAG0159_RS120700 or SAG0159_RS120690) or (WP_000173387.1 or deoD [WP_000022113.1] or WP_001866071.1)

29. Nucleoside-Diphosphate Kinase (ATP:GDP), EC 2.7.4.6
   ATP + GDP ⇌ ADP + GTP  (cytosol)
   Genes: SAG0159_RS117985 or WP_000438314.1

30. Nucleoside-Diphosphate Kinase (ATP:DIDP), EC 2.7.4.6
   ATP + dIDP ⇌ ADP + dITP(4-)  (cytosol)
   Genes: WP_000438314.1

31. Nucleoside-Diphosphate Kinase (ATP:UDP), EC 2.7.4.6
   ATP + UDP ⇌ ADP + UTP  (cytosol)
   Genes: 1154874.3.685_16.peg

32. CTP Synthase (NH3), EC 6.3.4.2
   ATP + Ammonium + UTP → ADP + CTP + 2 H+ + phosphate  (cytosol)
   Genes: SAG0159_RS113960 or (WP_000514047.1 or SAG0159_RS114050)

33. UTPcytidine 5-phosphotransferase, EC 2.7.1.48
   Cytidine + UTP → CMP + H+ + UDP  (cytosol)
   Genes: SAG0159_RS117630 or udk [WP_001227823.1]

34. ribonucleoside-triphosphate reductase (UTP), EC 1.17.4.2
   Reduced thioredoxin + UTP → dUTP + H2O + Oxidized thioredoxin  (cytosol)
   Genes: SAG0159_RS119775

35. Uridine triphosphate:AMP phosphotransferase, EC 2.7.4.10
   AMP + UTP ⇌ ADP + UDP  (cytosol)
   Genes: 1154874.3.1302_17.peg

36. ATP:nucleoside-phosphate phosphotransferase
   ATP + Nucleoside phosphate ⇌ ADP + Nucleoside diphosphate  (cytosol)
   Genes: gmk [WP_000003861.1] or SAG0159_RS115330

37. 5-Nucleotidase (AMP), EC 3.1.3.5
   AMP + H2O → Adenosine + phosphate  (cytosol)
   Genes: SAG0159_RS111525

38. Adenosine Kinase, EC 2.7.1.20, 2.7.1.74
   Adenosine + ATP → ADP + AMP + H+  (cytosol)
   Genes: WP_000930245.1 or SAG0159_RS112275

39. Purine-Nucleoside Phosphorylase (Adenosine), EC 2.4.2.1
   Adenosine + phosphate ⇌ Adenine + alpha-D-Ribose 1-phosphate  (cytosol)
   Genes: (SAG0159_RS120700 or SAG0159_RS120690) or (deoD [WP_000022113.1] or WP_000173387.1 or WP_001866071.1)

40. Purine-Nucleoside Phosphorylase (Xanthosine), EC 2.4.2.-, 2.4.2.1
   phosphate + xanthosine ⇌ alpha-D-Ribose 1-phosphate + Xanthine  (cytosol)
   Genes: (SAG0159_RS120690 or SAG0159_RS120700) or (WP_001866071.1 or deoD [WP_000022113.1] or WP_000173387.1)

41. Ribonucleoside-Diphosphate Reductase (ADP), EC 1.17.4.1
   ADP + Reduced thioredoxin → dADP + H2O + Oxidized thioredoxin  (cytosol)
   Genes: (SAG0159_RS117590 or SAG0159_RS118620) and (SAG0159_RS118625 or SAG0159_RS120215) and (SAG0159_RS117595 or SAG0159_RS118630)

42. adenylate kinase (dATP)
   AMP + dATP ⇌ ADP + dADP  (cytosol)
   Genes: 1154874.3.1302_17.peg

43. guanylate kinase (GMPdATP), EC 2.7.4.8
   dATP + GMP ⇌ dADP + GDP  (cytosol)
   Genes: gmk [WP_000003861.1] or SAG0159_RS115330

44. Nucleoside-Diphosphate Kinase (ATP:dADP), EC 2.7.4.6
   ATP + dADP ⇌ ADP + dATP  (cytosol)
   Genes: SAG0159_RS117985 or WP_000438314.1

45. ATP:AMP Phosphotransferase Ec:2.7.4.11
   ATP + dAMP(2-) ⇌ ADP + dADP  (cytosol)
   Genes: WP_001050420.1 or SAG0159_RS114980

46. Ribonucleoside-Diphosphate Reductase (GDP), EC 1.17.4.1
   GDP + Reduced thioredoxin → dGDP + H2O + Oxidized thioredoxin  (cytosol)
   Genes: (SAG0159_RS117590 or SAG0159_RS118620) and (SAG0159_RS118625 or SAG0159_RS120215) and (SAG0159_RS118630 or SAG0159_RS117595)

47. adenylate kinase (dGTP)
   AMP + dGTP ⇌ ADP + dGDP  (cytosol)
   Genes: 1154874.3.1302_17.peg

48. Deoxyguanylate Kinase (dGMP:ATP), EC 2.7.4.12, 2.7.4.13, 2.7.4.8
   ATP + dGMP ⇌ ADP + dGDP  (cytosol)
   Genes: (gmk [WP_000003861.1] or SAG0159_RS115330) or (SAG0159_RS115330 or gmk [WP_000003861.1])

49. Nucleoside-Diphosphate Kinase (ATP:dGDP), EC 2.7.4.6
   ATP + dGDP ⇌ ADP + dGTP  (cytosol)
   Genes: SAG0159_RS117985 or WP_000438314.1

50. Nucleoside triphosphate tripolyhydrolase, EC 3.1.5.1
   dGTP + H2O → Deoxyguanosine + triphosphate(5-)  (cytosol)
   Genes: SAG0159_RS119050

51. ATP:Deoxyguanosine 5-Phosphotransferase, EC 2.7.1.113
   ATP + Deoxyguanosine → ADP + dGMP + H+  (cytosol)
   Genes: (SAG0159_RS119905 and (SAG0159_RS119905 or WP_000909527.1)) or SAG0159_RS119905

52. 5-Nucleotidase (dGMP), EC 3.1.3.5, 3.1.3.89
   dGMP + H2O → Deoxyguanosine + phosphate  (cytosol)
   Genes: SAG0159_RS111525

53. adenylate kinase (Inorganic triphosphate), EC 2.7.4.3
   AMP + triphosphate(5-) ⇌ ADP + Diphosphate  (cytosol)
   Genes: SAG0159_RS114980 or WP_001050420.1

54. Ribonucleoside-Diphosphate Reductase (UDP), EC 1.17.4.1
   Reduced thioredoxin + UDP → dUDP + H2O + Oxidized thioredoxin  (cytosol)
   Genes: (SAG0159_RS118625 or SAG0159_RS120215) and (SAG0159_RS117595 or SAG0159_RS118630) and (SAG0159_RS117590 or SAG0159_RS118620)

55. ribonucleoside-triphosphate reductase (ATP), EC 1.17.4.2
   ATP + Reduced thioredoxin → dATP + H2O + Oxidized thioredoxin  (cytosol)
   Genes: SAG0159_RS119775

56. ribonucleoside-triphosphate reductase (GTP), EC 1.17.4.2
   GTP + Reduced thioredoxin → dGTP + H2O + Oxidized thioredoxin  (cytosol)
   Genes: SAG0159_RS119775

57. Thymidine Kinase (ATP:Thymidine), EC 2.7.1.145, 2.7.1.21
   ATP + Thymidine → ADP + dTMP + H+  (cytosol)
   Genes: WP_000068112.1 or SAG0159_RS115790

58. UMP Kinase, EC 2.7.4.14, 2.7.4.22, 2.7.4.4
   ATP + UMP ⇌ ADP + UDP  (cytosol)
   Genes: (WP_001050420.1 or SAG0159_RS114980) or (SAG0159_RS115330 or gmk [WP_000003861.1])

59. Adenylosuccinate Synthase, EC 6.3.4.4
   L-aspartate + GTP + IMP → N6-(1,2-Dicarboxyethyl)-AMP + GDP + 2 H+ + phosphate  (cytosol)
   Genes: 1154874.3.1532.peg

60. ITPcytidine 5-phosphotransferase, EC 2.7.4.14
   Cytidine + ITP(3-) → CMP + H+ + IDP(3-)  (cytosol)
   Genes: SAG0159_RS111790 or WP_001084717.1

61. Nucleoside-Diphosphate Kinase (ATP:IDP), EC 2.7.4.6
   ATP + IDP(3-) ⇌ ADP + ITP(3-)  (cytosol)
   Genes: SAG0159_RS117985 or WP_000438314.1

62. Deoxyadenosine Deaminase, EC 3.5.4.4
   2-deoxyadenosine + H2O + H+ → Deoxyinosine + Ammonium  (cytosol)
   Genes: WP_000189639.1 or SAG0159_RS119175

63. Deoxyadenosine Kinase, EC 2.7.1.145, 2.7.1.74, 2.7.1.76
   ATP + 2-deoxyadenosine → ADP + dAMP(2-) + H+  (cytosol)
   Genes: SAG0159_RS119905 and (SAG0159_RS119905 or WP_000909527.1)

64. 5-Nucleotidase (dAMP), EC 3.1.3.5, 3.1.3.89
   dAMP(2-) + H2O → 2-deoxyadenosine + phosphate  (cytosol)
   Genes: SAG0159_RS111525

65. Guanylate Kinase (GMP:ATP), EC 2.7.4.8
   ATP + GMP ⇌ ADP + GDP  (cytosol)
   Genes: (SAG0159_RS115330 or gmk [WP_000003861.1]) or (SAG0159_RS115330 or gmk [WP_000003861.1])

66. GMP Reductase, EC 1.7.1.7
   GMP + 2 H+ + NADPH → IMP + NADP+ + Ammonium  (cytosol)
   Genes: 1154874.3.1133.peg

67. IMP Dehydrogenase, EC 1.1.1.205
   H2O + IMP + NAD+ → H+ + NADH + Xanthosine 5-phosphate  (cytosol)
   Genes: 1154874.3.632_19.peg

68. GMP Synthase, EC 6.3.5.2
   ATP + L-glutamine + H2O + Xanthosine 5-phosphate → AMP + L-glutamate + GMP + 2 H+ + Diphosphate  (cytosol)
   Genes: 1154874.3.76_17.peg

69. 5-Nucleotidase (GMP), EC 3.1.3.5
   GMP + H2O → Guanosine + phosphate  (cytosol)
   Genes: SAG0159_RS111525

70. 5-Nucleotidase (XMP), EC 3.1.3.5
   H2O + Xanthosine 5-phosphate → phosphate + xanthosine  (cytosol)
   Genes: SAG0159_RS111525

Subsystem: Nucleotide interconversion